Cardiolipin Biosynthesis CL(18:4(6Z,9Z,12Z,15Z)/18:4(6Z,9Z,12Z,15Z)/22:5(7Z,10Z,13Z,16Z,19Z)/18:4(6Z,9Z,12Z,15Z)) (SMP0660780)

Organism: Rattus norvegicus
Category: Metabolite Pathway / Metabolic

Summary:
Cardiolipin (CL) is an important component of the inner mitochondrial membrane where it constitutes about 20% of the total lipid composition. It is essential for the optimal function of numerous enzymes that are involved in mitochondrial energy metabolism (Wikipedia). Cardiolipin biosynthesis occurs mainly in the mitochondria, but there also exists an alternative synthesis route for CDP-diacylglycerol that takes place in the endoplasmic reticulum. This second route may supplement this pathway. All membrane-localized enzymes are coloured dark green in the image. First, dihydroxyacetone phosphate (or glycerone phosphate) from glycolysis is used by the cytosolic enzyme glycerol-3-phosphate dehydrogenase [NAD(+)] to synthesize sn-glycerol 3-phosphate. Second, the mitochondrial outer membrane enzyme glycerol-3-phosphate acyltransferase esterifies an acyl-group to the sn-1 position of sn-glycerol 3-phosphate to form 1-acyl-sn-glycerol 3-phosphate (lysophosphatidic acid or LPA). Third, the enzyme 1-acyl-sn-glycerol-3-phosphate acyltransferase converts LPA into phosphatidic acid (PA or 1,2-diacyl-sn-glycerol 3-phosphate) by esterifying an acyl-group to the sn-2 position of the glycerol backbone. PA is then transferred to the inner mitochondrial membrane to continue cardiolipin synthesis. Fourth, magnesium-dependent phosphatidate cytidylyltransferase catalyzes the conversion of PA into CDP-diacylglycerol. Fifth, CDP-diacylglycerol--glycerol-3-phosphate 3-phosphatidyltransferase synthesizes phosphatidylglycerophosphate (PGP). Sixth, phosphatidylglycerophosphatase and protein-tyrosine phosphatase dephosphorylates PGP to form phosphatidylglycerol (PG). Last, cardiolipin synthase catalyzes the synthesis of cardiolipin by transferring a phosphatidyl group from a second CDP-diacylglycerol to PG. It requires a divalent metal cation cofactor.

References:
PMID 15057822, PMID 22673903, PMID 15489334, PMID 15632090